# Cardiolipin Biosynthesis CL(10:0/12:0/i-19:0/i-22:0) (SMP0176929, PW178621)

Organism: Homo sapiens
Category: Metabolic

## Description
Cardiolipin (CL) is an important component of the inner mitochondrial membrane where it constitutes about 20% of the total lipid composition. It is essential for the optimal function of numerous enzymes that are involved in mitochondrial energy metabolism (Wikipedia). Cardiolipin biosynthesis occurs mainly in the mitochondria, but there also exists an alternative synthesis route for CDP-diacylglycerol that takes place in the endoplasmic reticulum. This second route may supplement this pathway. All membrane-localized enzymes are coloured dark green in the image. First, dihydroxyacetone phosphate (or glycerone phosphate) from glycolysis is used by the cytosolic enzyme glycerol-3-phosphate dehydrogenase [NAD(+)] to synthesize sn-glycerol 3-phosphate. Second, the mitochondrial outer membrane enzyme glycerol-3-phosphate acyltransferase esterifies an acyl-group to the sn-1 position of sn-glycerol 3-phosphate to form 1-acyl-sn-glycerol 3-phosphate (lysophosphatidic acid or LPA). Third, the enzyme 1-acyl-sn-glycerol-3-phosphate acyltransferase converts LPA into phosphatidic acid (PA or 1,2-diacyl-sn-glycerol 3-phosphate) by esterifying an acyl-group to the sn-2 position of the glycerol backbone. PA is then transferred to the inner mitochondrial membrane to continue cardiolipin synthesis. Fourth, magnesium-dependent phosphatidate cytidylyltransferase catalyzes the conversion of PA into CDP-diacylglycerol. Fifth, CDP-diacylglycerol--glycerol-3-phosphate 3-phosphatidyltransferase synthesizes phosphatidylglycerophosphate (PGP). Sixth, phosphatidylglycerophosphatase and protein-tyrosine phosphatase dephosphorylates PGP to form phosphatidylglycerol (PG). Last, cardiolipin synthase catalyzes the synthesis of cardiolipin by transferring a phosphatidyl group from a second CDP-diacylglycerol to PG. It requires a divalent metal cation cofactor.

## Reactions among these elements
1. Dihydroxyacetone phosphate + NADH => Glycerol 3-phosphate + NAD; catalysed by Glycerol-3-phosphate dehydrogenase [NAD(+)], cytoplasmic (GPD1)
2. Decanoyl-CoA + Glycerol 3-phosphate => Coenzyme A + LysoPA(10:0/0:0); catalysed by Glycerol-3-phosphate acyltransferase (GPAM), glycerol-3-phosphate acyltransferase
3. LysoPA(10:0/0:0) + Lauroyl-CoA => Coenzyme A + PA(10:0/12:0); catalysed by 1-Acyl-sn-glycerol-3-phosphate acyltransferase epsilon

## Proteins
Glycerol-3-phosphate dehydrogenase [NAD(+)], cytoplasmic (GPD1, P21695); 1-Acyl-sn-glycerol-3-phosphate acyltransferase epsilon (AGPAT5, Q9NUQ2); Phosphatidate cytidylyltransferase 2 (CDS2, O95674); CDP-diacylglycerol--glycerol-3-phosphate 3-phosphatidyltransferase, mitochondrial (PGS1, Q32NB8); Phosphatidylglycerophosphatase and protein-tyrosine phosphatase 1 (PTPMT1, Q8WUK0); Cardiolipin synthase (CRLS1, Q9UJA2); Glycerol-3-phosphate acyltransferase

## Genes in the diagram
GPAM

## Metabolites
CDP-DG(10:0/12:0); CDP-DG(i-19:0/i-22:0); Coenzyme A; Cytidine monophosphate; Cytidine triphosphate; Decanoyl-CoA; Dihydroxyacetone phosphate; Glycerol 3-phosphate; Hydrogen Ion; Lauroyl-CoA; LysoPA(10:0/0:0); NAD; NADH; PA(10:0/12:0); PG(16:0/16:0); PGP(10:0/12:0); Phosphate; Pyrophosphate; Water

## References
PMID 16678169, PMID 21173190, PMID 22409430, PMID 16460752, PMID 24549054, PMID 7772607, PMID 14702039, PMID 17974005